De Novo Triacylglycerol Biosynthesis TG(16:0/18:2(9Z,12Z)/20:4(5Z,8Z,11Z,14Z)) (SMP0068404, PW069414)

Organism: Mus musculus
Category: Metabolic

Description
A triglyceride (TG, triacylglycerol, TAG, or triacylglyceride) is an ester derived from glycerol and three fatty acids. Triglycerides are the main constituents of body fat in humans and other animals, as well as vegetable fat. They are also present in the blood to enable the bidirectional transference of adipose fat and blood glucose from the liver, and are a major component of human skin oils (Wikipedia). De novo biosynthesis of triglycerides is also known as the phosphatidic acid pathway, and it is mainly associated with the liver and adipose tissue. All membrane-localized enzymes are coloured dark green in the image. First, dihydroxyacetone phosphate (or glycerone phosphate) from glycolysis is used by the cytosolic enzyme glycerol-3-phosphate dehydrogenase [NAD(+)] to synthesize sn-glycerol 3-phosphate. Second, the mitochondrial outer membrane enzyme glycerol-3-phosphate acyltransferase esterifies an acyl-group to the sn-1 position of sn-glycerol 3-phosphate to form 1-acyl-sn-glycerol 3-phosphate (lysophosphatidic acid or LPA). The next three steps are localized to the endoplasmic reticulum membrane. The enzyme 1-acyl-sn-glycerol-3-phosphate acyltransferase converts LPA into phosphatidic acid (1,2-diacyl-sn-glycerol 3-phosphate) by esterifying an acyl-group to the sn-2 position of the glycerol backbone. Next, magnesium-dependent phosphatidate phosphatase catalyzes the conversion of phosphatidic acid into diacylglycerol. Last, the enzyme diacylglycerol O-acyltransferase synthesizes triacylglycerol from diacylglycerol and a fatty acyl-CoA.

Proteins
Diacylglycerol O-acyltransferase 1 (Dgat1, Q9Z2A7); Glycerol-3-phosphate acyltransferase 1, mitochondrial (Gpam, Q61586); Phosphatidate phosphatase LPIN1 (Lpin1, Q91ZP3); 1-acyl-sn-glycerol-3-phosphate acyltransferase beta (Agpat2, Q8K3K7); Glycerol-3-phosphate dehydrogenase [NAD(+)], cytoplasmic (Gpd1, P13707)

Metabolites
Arachidonyl-CoA; Coenzyme A; DG(16:0/18:2(9Z,12Z)/0:0); Dihydroxyacetone phosphate; Glycerol 3-phosphate; Hydrogen Ion; LPA(16:0/0:0); Linoleoyl-CoA; NAD; NADH; PA(16:0/18:2(9Z,12Z)); Palmityl-CoA; Phosphate; TG(16:0/18:2(9Z,12Z)/20:4(5Z,8Z,11Z,14Z))[iso6]; Water

Reactions and transport
1. NADH + Dihydroxyacetone phosphate + Hydrogen Ion => NAD + Glycerol 3-phosphate; catalyst: Glycerol-3-phosphate dehydrogenase [NAD(+)], cytoplasmic (Gpd1)
2. Palmityl-CoA + Glycerol 3-phosphate => Coenzyme A + LPA(16:0/0:0); catalyst: Glycerol-3-phosphate acyltransferase 1, mitochondrial (Gpam)
3. Transport: LPA(16:0/0:0) [Mitochondrial Outer Membrane] => LPA(16:0/0:0) [Endoplasmic Reticulum Membrane]
4. Linoleoyl-CoA + LPA(16:0/0:0) => Coenzyme A + PA(16:0/18:2(9Z,12Z)); catalyst: 1-acyl-sn-glycerol-3-phosphate acyltransferase beta (Agpat2)
5. Water + PA(16:0/18:2(9Z,12Z)) => DG(16:0/18:2(9Z,12Z)/0:0) + Phosphate; catalyst: Phosphatidate phosphatase LPIN1 (Lpin1)
6. Arachidonyl-CoA + DG(16:0/18:2(9Z,12Z)/0:0) => Coenzyme A + TG(16:0/18:2(9Z,12Z)/20:4(5Z,8Z,11Z,14Z))[iso6]; catalyst: Diacylglycerol O-acyltransferase 1 (Dgat1)

Linked pathways
Glycolysis via Dihydroxyacetone phosphate